One subsystem of AGORA2 Escherichia coli 2730350, a genome-scale metabolic model of Escherichia coli 2730350, version 2.01: 31 reactions and 31 genes.

1. Glucosyltransferase IV, reversible, EC 2.4.1.-
   hydrogenphosphate + Sucrose ⇌ D-Fructose + D-Glucose 1-phosphate  (cytosol)
   Genes: WP_000810467.1

2. 3-deoxy-D-manno-octulosonic-acid 8-phosphate synthease, reversible, EC 2.5.1.55
   D-Arabinose 5-phosphate + Water + Phosphoenolpyruvate ⇌ 3-Deoxy-D-manno-octulosonate 8-phosphate + hydrogenphosphate  (cytosol)
   Genes: EC2730350_RS06365

3. 3-deoxy-manno-octulosonate-8-phosphatase, EC 3.1.3.45
   Water + 3-Deoxy-D-manno-octulosonate 8-phosphate → 3-Deoxy-D-manno-2-octulosonate + hydrogenphosphate  (cytosol)
   Genes: EC2730350_RS16720

4. 3-deoxy-manno-octulosonate cytidylyltransferase, EC 2.7.7.38
   CTP + 3-Deoxy-D-manno-2-octulosonate → CMP-3-deoxy-D-manno-octulosonate + Diphosphate  (cytosol)
   Genes: (WP_000011616.1 or EC2730350_RS04760) or (WP_001639054.1 or EC2730350_RS00805 or EC2730350_RS07225)

5. 3-deoxy-D-manno-octulosonic acid transferase, EC 2.4.99.13
   CMP-3-deoxy-D-manno-octulosonate + KDO-lipid IV(A) ⇌ CMP + proton + KDO(2)-lipid IV(A)  (cytosol)

6. Endotoxin Synthesis (lauroyl transferase), EC 2.3.1.-
   Dodecanoyl-ACP (n-C12:0ACP) + KDO(2)-lipid IV(A) → acyl carrier protein + KDO(2)-lipid IV(A) with laurate  (cytosol)
   Genes: WP_001391517.1 or EC2730350_RS09500 or EC2730350_RS05620 or EC2730350_RS12050

7. Endotoxin Synthesis (myristoyl transferase), EC 2.3.1.-
   KDO(2)-lipid IV(A) with laurate + Myristoyl-ACP (n-C14:0ACP) → acyl carrier protein + KDO(2)-lipid (A)  (cytosol)
   Genes: WP_001392256.1

8. heptosyltransferase I (LPS core synthesis), EC 2.4.1.-
   ADP-L-glycero-D-manno-heptose + KDO(2)-lipid (A) → ADP + proton + heptosyl-kdo2-lipidA  (cytosol)
   Genes: EC2730350_RS18645

9. heptosyltransferase II (LPS core synthesis), EC 2.4.1.-
   ADP-L-glycero-D-manno-heptose + heptosyl-kdo2-lipidA → ADP + proton + heptosyl-heptosyl-kdo2-lipidA  (cytosol)
   Genes: EC2730350_RS18640

10. LPS heptose kinase I (LPS core synthesis), EC 2.7.1.166
   ATP + heptosyl-heptosyl-kdo2-lipidA → ADP + proton + phospho-heptosyl-heptosyl-kdo2-lipidA  (cytosol)
   Genes: EC2730350_RS18685

11. heptosyltransferase III (LPS core synthesis), EC 2.4.1.-
   ADP-L-glycero-D-manno-heptose + phospho-heptosyl-heptosyl-kdo2-lipidA → ADP + proton + heptosyl-phospho-heptosyl-heptosyl-kdo2-lipidA  (cytosol)
   Genes: EC2730350_RS18695

12. LPS heptose kinase II (LPS core synthesis), EC 2.7.1.167
   ATP + heptosyl-phospho-heptosyl-heptosyl-kdo2-lipidA → ADP + proton + phospho-heptosyl-phospho-heptosyl-heptosyl-kdo2-lipidA  (cytosol)
   Genes: EC2730350_RS18665

13. 3-deoxy-D-manno-octulosonic acid transferase III (LPS core biosynthesis), EC 2.4.99.12
   CMP-3-deoxy-D-manno-octulosonate + phospho-heptosyl-phospho-heptosyl-heptosyl-kdo2-lipidA → CMP + proton + kdo-phospho-heptosyl-phospho-heptosyl-heptosyl-kdo2-lipidA  (cytosol)

14. rhamnosyltransferase I (LPS core biosynthesis), EC 2.4.1.-
   dTDP-L-rhamnose + kdo-phospho-heptosyl-phospho-heptosyl-heptosyl-kdo2-lipidA → dTDP + proton + inner core oligosaccharide lipid A (E coli)  (cytosol)

15. glucosyltransferase I (LPS core synthesis), EC 2.4.1.-
   inner core oligosaccharide lipid A (E coli) + UDPglucose → glucosyl-inner core oligosaccharide lipid A + proton + UDP  (cytosol)
   Genes: EC2730350_RS18690

16. galactosyltransferase I (LPS core synthesis), EC 2.4.1.-
   glucosyl-inner core oligosaccharide lipid A + UDPglucose → galactosyl-glucosyl-inner core oligosaccharide lipid A + proton + UDP  (cytosol)

17. glucosyltransferase II (LPS core synthesis), EC 2.4.1.-
   galactosyl-glucosyl-inner core oligosaccharide lipid A + UDPglucose → glucosyl-galactosyl-glucosyl-inner core oligosaccharide lipid A + proton + UDP  (cytosol)

18. glucosyltransferase III (LPS core synthesis), EC 2.4.1.-
   glucosyl-galactosyl-glucosyl-inner core oligosaccharide lipid A + UDPglucose → glucosyl-glucosyl-galactosyl-glucosyl-inner core oligosaccharide lipid A + proton + UDP  (cytosol)
   Genes: EC2730350_RS18660

19. heptosyltransferase IV (LPS core synthesis), EC 2.4.1.56
   ADP-L-glycero-D-manno-heptose + glucosyl-glucosyl-galactosyl-glucosyl-inner core oligosaccharide lipid A → ADP + core oligosaccharide lipid A + proton  (cytosol)

20. 3-deoxy-D-manno-octulosonic acid transferase, EC 2.4.99.12
   CMP-3-deoxy-D-manno-octulosonate + 2,3,23-Tetrakis(beta-hydroxymyristoyl)-D-glucosaminyl-1,6-beta-D-glucosamine 1,4-bisphosphate → CMP + proton + KDO-lipid IV(A)  (cytosol)

21. sedoheptulose 7-phosphate isomerase (reversible), EC 5.3.1.-
   Sedoheptulose 7-phosphate ⇌ D-Glycero-D-manno-heptose 7-phosphate  (cytosol)

22. D-glycero-D-manno-heptose 7-phosphate kinase, EC 2.7.1.167, 2.7.7.70
   ATP + D-Glycero-D-manno-heptose 7-phosphate → ADP + D-Glycero-D-manno-heptose 1,7-bisphosphate + proton  (cytosol)

23. D-glycero-D-manno-heptose 1,7-bisphosphate phosphatase, EC 3.1.3.82, 3.1.3.83
   D-Glycero-D-manno-heptose 1,7-bisphosphate + Water → D-Glycero-D-manno-heptose 1-phosphate + hydrogenphosphate  (cytosol)
   Genes: EC2730350_RS00940

24. D-glycero-D-manno-hepose 1-phosphate adenyltransferase, EC 2.7.1.167, 2.7.7.70
   ATP + D-Glycero-D-manno-heptose 1-phosphate + proton → ADP-D-glycero-D-manno-heptose + Diphosphate  (cytosol)

25. ADP-D-glycero-D-manno-heptose epimerase, EC 5.1.3.20
   ADP-D-glycero-D-manno-heptose → ADP-L-glycero-D-manno-heptose  (cytosol)
   Genes: EC2730350_RS18635

26. dTDP-4-dehydrorhamnose reductase, reversible, EC 1.1.1.133
   dTDP-4-dehydro-6-deoxy-L-mannose(2-) + proton + Nicotinamide adenine dinucleotide phosphate - reduced ⇌ dTDP-L-rhamnose + Nicotinamide adenine dinucleotide phosphate  (cytosol)

27. UDP-3-O-acetylglucosamine deacetylase, EC 3.5.1.108
   Water + UDP-3-O-(3-hydroxytetradecanoyl)-N-acetylglucosamine → Acetate + UDP-3-O-(3-hydroxytetradecanoyl)-D-glucosamine  (cytosol)
   Genes: EC2730350_RS00415 or WP_000595482.1

28. UDP-3-O-(3-hydroxymyristoyl)glucosamine acyltransferase, EC 2.3.1.191
   (R)-3-Hydroxytetradecanoyl-[acyl-carrier protein] + UDP-3-O-(3-hydroxytetradecanoyl)-D-glucosamine → acyl carrier protein + proton + UDP-2,3-bis(3-hydroxytetradecanoyl)glucosamine  (cytosol)
   Genes: EC2730350_RS00825

29. Lipid A disaccaride synthase, EC 2.4.1.182
   2,3-Bis(3-hydroxytetradecanoyl)-beta-D-glucosaminyl 1-phosphate + UDP-2,3-bis(3-hydroxytetradecanoyl)glucosamine → proton + Lipid A Disaccharide + UDP  (cytosol)
   Genes: EC2730350_RS00840 or WP_000166360.1

30. Tetraacyldisaccharide 4kinase, EC 2.7.1.130
   ATP + Lipid A Disaccharide → ADP + proton + 2,3,23-Tetrakis(beta-hydroxymyristoyl)-D-glucosaminyl-1,6-beta-D-glucosamine 1,4-bisphosphate  (cytosol)
   Genes: EC2730350_RS04745 or WP_001391327.1

31. UDP-sugar hydrolase, EC 3.6.1.45
   Water + UDP-2,3-bis(3-hydroxytetradecanoyl)glucosamine → 2 proton + 2,3-Bis(3-hydroxytetradecanoyl)-beta-D-glucosaminyl 1-phosphate + UMP  (cytosol)
   Genes: EC2730350_RS02460 or WP_000212251.1

Subsystem: Lipopolysaccharide biosynthesis